# Selenocompound metabolism - Vibrio cholerae O1 El Tor FJ147
KEGG pathway vcf00450
Organism: Vibrio cholerae O1 El Tor FJ147 (Prokaryotes > Bacteria > other Gammaproteobacteria > Vibrio)
The steps and any description are KEGG's general ones. This genome's genes are matched to them by orthology.
Class: Metabolism > Metabolism of other amino acids

## Reactions
  Selenate => Adenylyl selenate. ATP + Selenate <=> Diphosphate + Adenylyl selenate (R04929, EC 2.7.7.4). Catalysed by sulfate adenylyltransferase subunit 1: IR04_17880; sulfate adenylyltransferase subunit 2: IR04_17885.
  L-Selenocysteine => L-Selenocystathionine. O-Phosphorylhomoserine + L-Selenocysteine <=> L-Selenocystathionine + Orthophosphate (R04944, EC 2.5.1.48). Catalysed by cystathionine gamma-synthase: IR04_18465.
  L-Selenocystathionine => Selenohomocysteine. L-Selenocystathionine + H2O <=> Selenohomocysteine + Ammonia + Pyruvate (R04941, EC 4.4.1.13). Catalysed by cysteine-S-conjugate beta-lyase: IR04_13575.
  Selenohomocysteine => L-Selenomethionine. Selenohomocysteine + 5-Methyltetrahydropteroyltri-L-glutamate <=> L-Selenomethionine + Tetrahydropteroyltri-L-glutamate (R09365, EC 2.1.1.13, 2.1.1.14). Catalysed by 5-methyltetrahydrofolate--homocysteine methyltransferase: IR04_06920; 5-methyltetrahydropteroyltriglutamate--homocysteine methyltransferase: IR04_13740.
  L-Selenomethionine => Selenomethionyl-tRNA(Met). ATP + L-Selenomethionine + tRNA(Met) <=> AMP + Diphosphate + Selenomethionyl-tRNA(Met) (R04773, EC 6.1.1.10). Catalysed by methionyl-tRNA synthetase: metG (IR04_10505).
  L-Selenocysteine => L-Selenocystathionine. O-Succinyl-L-homoserine + L-Selenocysteine <=> L-Selenocystathionine + Succinate (R04946, EC 2.5.1.48). Catalysed by cystathionine gamma-synthase: IR04_18465.
  Selenite => Hydrogen selenide. Hydrogen selenide + 3 NADP+ + 3 H2O <=> Selenite + 3 NADPH + 5 H+ (R03596, EC 1.8.1.9). Catalysed by thioredoxin reductase (NADPH): IR04_11225.
  Methylselenic acid => Methaneselenol. 2 NADPH + 2 H+ + Methylselenic acid <=> 2 NADP+ + 2 H2O + Methaneselenol (R09372, EC 1.8.1.9). Catalysed by thioredoxin reductase (NADPH): IR04_11225.
